Starch and sucrose metabolism in Salmonella enterica subsp enterica serovar Enteritidis str 648901 16 16
Subsystem of AGORA2 Salmonella enterica subsp enterica serovar Enteritidis str 648901 16 16, a genome-scale metabolic model of Salmonella enterica subsp enterica serovar Enteritidis str 648901 16 16, version 2.01. It holds 24 reactions and 27 genes.

reaction | equation | compartment | EC | gene rule | PMID
AMALT1: Amylomaltase (maltotriose) | Maltose + maltotriose → D-glucose + Maltotetraose | cytosol | 2.4.1.25 | SEEE1616_RS29575 | -
MADGBG: beta-glucosidase (methyl-alpha-D-glucoside) | H2O + alpha-Methyl-D-glucoside ⇌ D-glucose + methanol | cytosol | 3.2.1.21 | SEEE1616_RS30045 or WP_001724762.1 | -
MBDGBG: beta-glucosidase | H2O + beta-Methylglucoside ⇌ D-glucose + methanol | cytosol | 3.2.1.21 | SEEE1616_RS30045 or WP_001724762.1 | -
S1FBFRCTSLT: Sucrose:sucrose 1F-beta-D-fructosyltransferase | 2 Sucrose ⇌ 1F-beta-D-Fructosylsucrose + D-glucose | cytosol | - | SEEE1616_RS38445 or WP_000191404.1 | -
AMALT2: Amylomaltase (maltotetraose) | Maltose + Maltotetraose → D-glucose + maltopentaose | cytosol | 2.4.1.25 | SEEE1616_RS29575 | -
AMALT3: Amylomaltase (maltopentaose) | Maltose + maltopentaose → D-glucose + Maltohexaose | cytosol | 2.4.1.25 | SEEE1616_RS29575 | -
AMALT4: Amylomaltase (maltohexaose) | Maltose + Maltohexaose → D-glucose + maltoheptaose | cytosol | 2.4.1.25 | SEEE1616_RS29575 | -
MLTP3: Maltodextrin phosphorylase (maltoheptaose) | maltoheptaose + phosphate ⇌ D-Glucose 1-phosphate + Maltohexaose | cytosol | 2.4.1.1 | WP_000082262.1 or SEEE1616_RS29570 | -
G16BPS: 3 phospho D glyceroyl phosphate alpha D glucose 1 phosphate 6 phosphotransferase | 3-Phospho-D-glyceroyl phosphate + D-Glucose 1-phosphate ⇌ 3-Phospho-D-glycerate + Alpha-D-Glucose 1,6-bisphosphate | cytosol | - | SEEE1616_RS43600 | -
G1PCT: Glucose-1-phosphate cytidylyltransferase (EC 2.7.7.33) | CTP + D-Glucose 1-phosphate + H+ ⇌ CDPglucose + Diphosphate | cytosol | 2.7.7.33 | WP_000648783.1 or SEEE1616_RS43250 | -
MLTP1: Maltodextrin phosphorylase (maltopentaose) | maltopentaose + phosphate ⇌ D-Glucose 1-phosphate + Maltotetraose | cytosol | 2.4.1.1 | WP_000082262.1 or SEEE1616_RS29570 | -
MLTP2: Maltodextrin phosphorylase (maltohexaose) | Maltohexaose + phosphate ⇌ D-Glucose 1-phosphate + maltopentaose | cytosol | 2.4.1.1 | SEEE1616_RS29570 or WP_000082262.1 | -
BGLA: 1,4-beta-D-Glucan glucohydrolase | cellobiose + H2O → 2 D-glucose | cytosol | 3.2.1.21 | WP_001724762.1 or SEEE1616_RS30045 | -
CELLBK: beta-glucoside kinase, cellobiose kinase | ATP + cellobiose → 6-Phospho-beta-D-glucosyl-(1,4)-D-glucose + ADP + H+ | cytosol | - | WP_001257327.1 or SEEE1616_RS25995 | -
GLCS1: glycogen synthase (ADPGlc) | ADP alpha-D-glucoside(2-) → ADP + Glycogen + H+ | cytosol | 2.4.1.21 | SEEE1616_RS33470 | -
GLCP: glycogen phosphorylase | Glycogen + phosphate → D-Glucose 1-phosphate | cytosol | - | (SEEE1616_RS29570 or WP_000082262.1) or (SEEE1616_RS33465 or WP_000993424.1) | -
MALT: Alpha-Glucosidase | H2O + Maltose → 2 D-glucose | cytosol | 3.2.1.20 | WP_001087039.1 or SEEE1616_RS32230 | -
MALT6PH: maltose-6-phosphate hydrolase | H2O + Maltose 6-phosphate → D-Glucose 6-phosphate + D-glucose | cytosol | 3.2.1.122 | - | -
TRE6PS: alpha,alpha-trehalose-phosphate synthase (UDP-forming) | D-Glucose 6-phosphate + UDPglucose → H+ + alpha,alpha-Trehalose 6-phosphate + UDP | cytosol | 2.4.1.15 | SEEE1616_RS40315 | -
TRE6PH: trehalose-6-phosphate hydrolase | H2O + alpha,alpha-Trehalose 6-phosphate → D-Glucose 6-phosphate + D-glucose | cytosol | 3.2.1.93 | SEEE1616_RS45245 | -
TRE6PP: trehalose-phosphatase | H2O + alpha,alpha-Trehalose 6-phosphate → phosphate + Trehalose | cytosol | 3.1.3.12 | SEEE1616_RS40320 | -
TREH: Alpha, Alpha-Trehalase | H2O + Trehalose → 2 D-glucose | cytosol | 3.2.1.28 | (WP_000934257.1 or SEEE1616_RS38715) or SEEE1616_RS30695 | -
MALTATr: maltose O-acetyltransferase | Acetyl-CoA + Maltose ⇌ Acetyl-maltose + CoA | cytosol | 2.3.1.79 | WP_001278793.1 or SEEE1616_RS31895 | -
UDPGP: UDPglucose Pyrophosphohydrolase | H2O + UDPglucose → D-Glucose 1-phosphate + 2 H+ + UMP | cytosol | 3.6.1.45, 3.6.1.8, 3.6.1.9 | SEEE1616_RS31790 or SEEE1616_RS47990 | -

Genes: SEEE1616_RS29575, WP_001724762.1, SEEE1616_RS30045, WP_001257327.1, SEEE1616_RS25995, SEEE1616_RS43600, WP_000648783.1, SEEE1616_RS43250, SEEE1616_RS29570, WP_000082262.1, SEEE1616_RS33465, WP_000993424.1, SEEE1616_RS33470, WP_001087039.1, SEEE1616_RS32230, WP_001278793.1, SEEE1616_RS31895, SEEE1616_RS38445, WP_000191404.1, SEEE1616_RS45245, SEEE1616_RS40320, SEEE1616_RS40315, WP_000934257.1, SEEE1616_RS38715, SEEE1616_RS30695, SEEE1616_RS31790, SEEE1616_RS47990